One subsystem of AGORA2 Pseudomonas fragi F1794, a genome-scale metabolic model of Pseudomonas fragi F1794, version 2.01: 12 reactions and 11 genes.
Reactions are grouped by the subsystem they have in other AGORA2 strains.

1. adenylsuccinate lyase, EC 4.3.2.2
   N6-(1,2-Dicarboxyethyl)-AMP ⇌ AMP + Fumarate  (cytoplasm)
   Genes: CJU80_RS16630
   Rhea 16856; KEGG R01083; MetaNetX MNXR95493

2. adenylosuccinate lyase, EC 4.3.2.2
   (S)-2-[5-Amino-1-(5-phospho-D-ribosyl)imidazole-4-carboxamido]succinate ⇌ 5-Amino-1-(5-Phospho-D-ribosyl)imidazole-4-carboxamide + Fumarate  (cytoplasm)
   Genes: CJU80_RS16630
   MetaNetX MNXR95494

3. Phosphoribosylaminoimidazolecarboxamide Formyltransferase, EC 2.1.2.3
   10-Formyltetrahydrofolate + 5-Amino-1-(5-Phospho-D-ribosyl)imidazole-4-carboxamide ⇌ 5-Formamido-1-(5-phospho-D-ribosyl)imidazole-4-carboxamide + 5,6,7,8-Tetrahydrofolate  (cytoplasm)
   Genes: CJU80_RS23525 and CJU80_RS23525
   Rhea 22195; KEGG R04560; MetaNetX MNXR95639

4. IMP Cyclohydrolase, EC 2.1.2.3, 3.5.4.10
   H2O + IMP ⇌ 5-Formamido-1-(5-phospho-D-ribosyl)imidazole-4-carboxamide  (cytoplasm)
   Genes: CJU80_RS23525 and CJU80_RS23525
   Rhea 18448; KEGG R01127; MetaNetX MNXR100783

5. Glutamine Phosphoribosyldiphosphate Amidotransferase, EC 2.4.2.14
   L-glutamine + H2O + 5-Phospho-alpha-D-ribose 1-diphosphate → L-glutamate + Diphosphate + 5-Phospho-beta-D-ribosylamine  (cytoplasm)
   Genes: CJU80_RS13600
   Rhea 14908; KEGG R01072; MetaNetX MNXR100287

6. phosphoribosylglycinamide synthetase, EC 6.3.4.13
   ATP + Glycine + 5-Phospho-beta-D-ribosylamine → ADP + N1-(5-Phospho-D-ribosyl)glycinamide + H+ + phosphate  (cytoplasm)
   Genes: CJU80_RS23520
   MetaNetX MNXR69784

7. phosphoribosylglycinamide formyltransferase, irreversible, EC 2.1.2.2
   10-Formyltetrahydrofolate + N1-(5-Phospho-D-ribosyl)glycinamide → N2-Formyl-N1-(5-phospho-D-ribosyl)glycinamide + H+ + 5,6,7,8-Tetrahydrofolate  (cytoplasm)
   Genes: CJU80_RS19745
   MetaNetX MNXR2551

8. Phosphoribosylformylglycinamidine Synthase, EC 6.3.5.3
   ATP + N2-Formyl-N1-(5-phospho-D-ribosyl)glycinamide + L-glutamine + H2O → ADP + 2-(Formamido)-N1-(5-phospho-D-ribosyl)acetamidine + L-glutamate + H+ + phosphate  (cytoplasm)
   Genes: CJU80_RS06310 and unknown gene and CJU80_RS06310
   MetaNetX MNXR103165

9. phosphoribosylaminoimidazole synthase, EC 6.3.3.1
   ATP + 2-(Formamido)-N1-(5-phospho-D-ribosyl)acetamidine → ADP + 5-amino-1-(5-phospho-D-ribosyl)imidazole + 2 H+ + phosphate  (cytoplasm)
   Genes: CJU80_RS19750
   MetaNetX MNXR103157

10. Phosphoribosylaminoimidazole carboxylase, EC 4.1.1.21
   5-amino-1-(5-phospho-D-ribosyl)imidazole + ATP + Bicarbonate → 5-amino-1-(5-phospho-D-ribosyl)imidazole-4-carboxylate + ADP + H+ + phosphate  (cytoplasm)
   Genes: CJU80_RS03975 and CJU80_RS03980
   MetaNetX MNXR79878

11. phosphoribosylaminoimidazolesuccinocarboxamide synthase, EC 6.3.2.6
   5-amino-1-(5-phospho-D-ribosyl)imidazole-4-carboxylate + L-aspartate + ATP → (S)-2-[5-Amino-1-(5-phospho-D-ribosyl)imidazole-4-carboxamido]succinate + ADP + H+ + phosphate  (cytoplasm)
   Genes: CJU80_RS18865
   MetaNetX MNXR103158

12. GAR transformylase-T, EC 2.1.2.-
   ATP + Formate + N1-(5-Phospho-D-ribosyl)glycinamide → ADP + N2-Formyl-N1-(5-phospho-D-ribosyl)glycinamide + H+ + phosphate  (cytoplasm)
   Genes: CJU80_RS06270
   MetaNetX MNXR2552

Genes: CJU80_RS16630, CJU80_RS23525, CJU80_RS03975, CJU80_RS03980, CJU80_RS19745, CJU80_RS06270, CJU80_RS13600, CJU80_RS23520, CJU80_RS19750, CJU80_RS18865, CJU80_RS06310

Subsystem: Purine synthesis